A KEGG organism pathway
Organism: Amycolatopsis sp. CA-230715 (Prokaryotes > Bacteria > Actinomycetota > Amycolatopsis)
Genes are placed on KEGG's reference pathway by orthology. The organism may not use every step.
Only part of this genome's gene assignments is listed here.

Genes
secA2 (HUW46_02472): preprotein translocase subunit SecA [K03070; EC 7.4.2.8]
secA1 (HUW46_05689): preprotein translocase subunit SecA [K03070; EC 7.4.2.8]
secE (HUW46_03124): preprotein translocase subunit SecE [K03073]
secF (HUW46_07664): preprotein translocase subunit SecF [K03074]
secG (HUW46_07840): preprotein translocase subunit SecG [K03075]
secY (HUW46_03056): preprotein translocase subunit SecY [K03076]
ffh (HUW46_06376): signal recognition particle subunit SRP54 [K03106; EC 3.6.5.4]
ftsY (HUW46_06320): fused signal recognition particle receptor [K03110]
tatA (HUW46_08891): sec-independent protein translocase protein TatA [K03116]
tatB_1 (HUW46_00038): sec-independent protein translocase protein TatB [K03117]
tatB_2 (HUW46_02620): sec-independent protein translocase protein TatB [K03117]
tatC (HUW46_08890): sec-independent protein translocase protein TatC [K03118]
yidC_1 (HUW46_03900): YidC/Oxa1 family membrane protein insertase [K03217]
yidC_2 (HUW46_05682): YidC/Oxa1 family membrane protein insertase [K03217]

This pathway is Bacterial secretion system - Amycolatopsis sp. CA-230715.
KEGG pathway amyz03070
Class: Environmental Information Processing > Membrane transport

Gram-negative bacteria secrete a wide range of proteins whose functions include biogenesis of organelles, such as pilli and flagella, nutrient acquisition, virulence, and efflux of drugs and other toxins. Six distinct secretion systems have been shown to mediate protein export through the inner and outer membranes of Gram-negative bacteria. These pathways are highly conserved throughout the Gram-negative bacterial species. In Gram-positive bacteria, secreted proteins are commonly translocated across the single membrane by the Sec pathway or the two-arginine (Tat) pathway.
